Pyrimidine synthesis in Serratia liquefaciens ATCC 27592
Subsystem of AGORA2 Serratia liquefaciens ATCC 27592, a genome-scale metabolic model of Serratia liquefaciens ATCC 27592, version 2.01. It holds 24 reactions and 21 genes.

1. Carbamoyl-Phosphate Synthase (Glutamine-Hydrolysing), EC 6.3.5.5
   2 ATP + L-glutamine + H2O + Bicarbonate -> 2 ADP + Carbamoyl phosphate + L-glutamate + 2 H+ + phosphate  (cytosol)
   Genes: g.210587.CDS.4788 or g.210587.CDS.372
   Rhea 18636; KEGG R00575; MetaNetX MNXR96485

2. aspartate carbamoyltransferase, EC 2.1.3.2
   L-aspartate + Carbamoyl phosphate -> N-Carbamoyl-L-aspartate + H+ + phosphate  (cytosol)
   Genes: g.210587.CDS.883 or g.210587.CDS.702
   Rhea 20016; KEGG R01397; MetaNetX MNXR96080

3. Dihydroorotase, EC 3.5.2.3
   (S)-dihydroorotate + H2O <-> N-Carbamoyl-L-aspartate + H+  (cytosol)
   Genes: g.210587.CDS.1380 or g.210587.CDS.2172
   Rhea 24299; KEGG R01993; MetaNetX MNXR97428

4. CTP Synthase (Glutamine), EC 6.3.4.2
   ATP + L-glutamine + H2O + UTP -> ADP + CTP + L-glutamate + 2 H+ + phosphate  (cytosol)
   Genes: (g.210587.CDS.4788 or g.210587.CDS.372) or g.210587.CDS.4205
   Rhea 26429; KEGG R00573; MetaNetX MNXR96945

5. dihydoorotic acid dehydrogenase (quinone8), EC 1.3.5.2
   (S)-dihydroorotate + Ubiquinone-8 -> Orotate + Ubiquinol-8  (cytosol)
   Genes: g.210587.CDS.1023
   MetaNetX MNXR68704

6. Orotidine-5-phosphate pyrophosphate phosphoribosyltransferase, EC 2.4.2.10
   Orotate + 5-Phospho-alpha-D-ribose 1-diphosphate -> Orotidine 5-phosphate + Diphosphate  (cytosol)
   Genes: g.210587.CDS.4550 or g.210587.CDS.3809
   MetaNetX MNXR69599

7. Orotidine-5-Phosphate Decarboxylase, EC 4.1.1.23
   H+ + Orotidine 5-phosphate -> CO2 + UMP  (cytosol)
   Genes: g.210587.CDS.2561
   Rhea 11599; KEGG R00965; MetaNetX MNXR102190

8. dihydroorotic acid (menaquinone-8), EC 1.3.5.2
   (S)-dihydroorotate + Menaquinone 8 -> Menaquinol 8 + Orotate  (cytosol)
   Genes: g.210587.CDS.1023
   MetaNetX MNXR26702

9. thymidine kinase GTPThymidine, EC 2.7.1.21
   GTP + Thymidine -> dTMP + GDP + H+  (cytosol)

10. Uridine Kinase (ATP:Uridine), EC 2.7.1.213, 2.7.1.48
   ATP + Uridine -> ADP + H+ + UMP  (cytosol)
   Genes: g.210587.CDS.910
   KEGG R00964; MetaNetX MNXR105162

11. cytidine kinase (dCTP:Cytidine), EC 2.7.1.48
   Cytidine + dCTP -> CMP + dCDP + H+  (cytosol)
   Genes: g.210587.CDS.910
   MetaNetX MNXR73903

12. cytidine kinase (dUTP:Cytidine), EC 2.7.1.48
   Cytidine + dUTP -> CMP + dUDP + H+  (cytosol)
   Genes: g.210587.CDS.910
   MetaNetX MNXR73904

13. cytidine kinase (dATP:Cytidine), EC 2.7.1.48
   Cytidine + dATP -> CMP + dADP + H+  (cytosol)
   Genes: g.210587.CDS.910
   MetaNetX MNXR59265

14. cytidine kinase (dGTP:Cytidine), EC 2.7.1.48
   Cytidine + dGTP -> CMP + dGDP + H+  (cytosol)
   Genes: g.210587.CDS.910
   MetaNetX MNXR73843

15. cytidine kinase (dTTP:Cytidine), EC 2.7.1.48
   Cytidine + dTTP -> CMP + dTDP + H+  (cytosol)
   Genes: g.210587.CDS.910
   MetaNetX MNXR73844

16. uridine kinase (GTP:Uridine), EC 2.7.1.48
   GTP + Uridine -> GDP + H+ + UMP  (cytosol)
   Genes: g.210587.CDS.910
   KEGG R00968; MetaNetX MNXR105163

17. uridine kinase (ITP:Uridine), EC 2.7.1.48
   ITP(3-) + Uridine -> H+ + IDP(3-) + UMP  (cytosol)
   Genes: g.210587.CDS.910
   KEGG R00970; MetaNetX MNXR105164

18. uridine kinase (UTP:Uridine), EC 2.7.1.48
   Uridine + UTP -> H+ + UDP + UMP  (cytosol)
   Genes: g.210587.CDS.910
   MetaNetX MNXR73712

19. uridine kinase (dCTP:Uridine), EC 2.7.1.48
   dCTP + Uridine -> dCDP + H+ + UMP  (cytosol)
   Genes: g.210587.CDS.910
   MetaNetX MNXR73895

20. uridine kinase (dUTP:Uridine), EC 2.7.1.48
   dUTP + Uridine -> dUDP + H+ + UMP  (cytosol)
   Genes: g.210587.CDS.910
   MetaNetX MNXR73896

21. uridine kinase (dATP:Uridine), EC 2.7.1.48
   dATP + Uridine -> dADP + H+ + UMP  (cytosol)
   Genes: g.210587.CDS.910
   MetaNetX MNXR59266

22. uridine kinase (dGTP:Uridine), EC 2.7.1.48
   dGTP + Uridine -> dGDP + H+ + UMP  (cytosol)
   Genes: g.210587.CDS.910
   MetaNetX MNXR73814

23. uridine kinase (dTTP:Uridine), EC 2.7.1.48
   dTTP + Uridine -> dTDP + H+ + UMP  (cytosol)
   Genes: g.210587.CDS.910
   MetaNetX MNXR73845

24. yUMP synthetase, EC 4.2.1.70
   alpha-D-Ribose 5-phosphate + uracil <-> H2O + Pseudouridine 5-phosphate  (cytosol)
   Genes: (g.210587.CDS.3771 and g.210587.CDS.170) or (g.210587.CDS.602 and (g.210587.CDS.4734 or g.210587.CDS.164) and g.210587.CDS.2203 and g.210587.CDS.3366 and g.210587.CDS.2783 and g.210587.CDS.1865)
   MetaNetX MNXR70083